# Cardiolipin Biosynthesis CL(12:0/13:0/a-15:0/i-24:0) (SMP0264106)

Organism: Mus musculus
Category: Metabolite Pathway / Metabolic

## Summary
Cardiolipin (CL) is an important component of the inner mitochondrial membrane where it constitutes about 20% of the total lipid composition. It is essential for the optimal function of numerous enzymes that are involved in mitochondrial energy metabolism (Wikipedia). Cardiolipin biosynthesis occurs mainly in the mitochondria, but there also exists an alternative synthesis route for CDP-diacylglycerol that takes place in the endoplasmic reticulum. This second route may supplement this pathway. All membrane-localized enzymes are coloured dark green in the image. First, dihydroxyacetone phosphate (or glycerone phosphate) from glycolysis is used by the cytosolic enzyme glycerol-3-phosphate dehydrogenase [NAD(+)] to synthesize sn-glycerol 3-phosphate. Second, the mitochondrial outer membrane enzyme glycerol-3-phosphate acyltransferase esterifies an acyl-group to the sn-1 position of sn-glycerol 3-phosphate to form 1-acyl-sn-glycerol 3-phosphate (lysophosphatidic acid or LPA). Third, the enzyme 1-acyl-sn-glycerol-3-phosphate acyltransferase converts LPA into phosphatidic acid (PA or 1,2-diacyl-sn-glycerol 3-phosphate) by esterifying an acyl-group to the sn-2 position of the glycerol backbone. PA is then transferred to the inner mitochondrial membrane to continue cardiolipin synthesis. Fourth, magnesium-dependent phosphatidate cytidylyltransferase catalyzes the conversion of PA into CDP-diacylglycerol. Fifth, CDP-diacylglycerol--glycerol-3-phosphate 3-phosphatidyltransferase synthesizes phosphatidylglycerophosphate (PGP). Sixth, phosphatidylglycerophosphatase and protein-tyrosine phosphatase dephosphorylates PGP to form phosphatidylglycerol (PG). Last, cardiolipin synthase catalyzes the synthesis of cardiolipin by transferring a phosphatidyl group from a second CDP-diacylglycerol to PG. It requires a divalent metal cation cofactor.

## References
PMID 3027100, PMID 3755721, PMID 3015943, PMID 1721057, PMID 16682971, PMID 16141072